Cardiolipin Biosynthesis CL(11:0/i-12:0/18:2(9Z,11Z)/25:0) (SMP0261182)

Organism: Mus musculus
Category: Metabolite Pathway / Metabolic

Description:
Cardiolipin (CL) is an important component of the inner mitochondrial membrane where it constitutes about 20% of the total lipid composition. It is essential for the optimal function of numerous enzymes that are involved in mitochondrial energy metabolism (Wikipedia). Cardiolipin biosynthesis occurs mainly in the mitochondria, but there also exists an alternative synthesis route for CDP-diacylglycerol that takes place in the endoplasmic reticulum. This second route may supplement this pathway. All membrane-localized enzymes are coloured dark green in the image. First, dihydroxyacetone phosphate (or glycerone phosphate) from glycolysis is used by the cytosolic enzyme glycerol-3-phosphate dehydrogenase [NAD(+)] to synthesize sn-glycerol 3-phosphate. Second, the mitochondrial outer membrane enzyme glycerol-3-phosphate acyltransferase esterifies an acyl-group to the sn-1 position of sn-glycerol 3-phosphate to form 1-acyl-sn-glycerol 3-phosphate (lysophosphatidic acid or LPA). Third, the enzyme 1-acyl-sn-glycerol-3-phosphate acyltransferase converts LPA into phosphatidic acid (PA or 1,2-diacyl-sn-glycerol 3-phosphate) by esterifying an acyl-group to the sn-2 position of the glycerol backbone. PA is then transferred to the inner mitochondrial membrane to continue cardiolipin synthesis. Fourth, magnesium-dependent phosphatidate cytidylyltransferase catalyzes the conversion of PA into CDP-diacylglycerol. Fifth, CDP-diacylglycerol--glycerol-3-phosphate 3-phosphatidyltransferase synthesizes phosphatidylglycerophosphate (PGP). Sixth, phosphatidylglycerophosphatase and protein-tyrosine phosphatase dephosphorylates PGP to form phosphatidylglycerol (PG). Last, cardiolipin synthase catalyzes the synthesis of cardiolipin by transferring a phosphatidyl group from a second CDP-diacylglycerol to PG. It requires a divalent metal cation cofactor.

References:
PMID 3027100, PMID 3755721, PMID 3015943, PMID 1721057, PMID 16682971, PMID 16141072